Carbohydrates and related molecules in an organism or community that the file does not name
Subsystem of B_fragilis (behzadk/ParaGEM), a genome-scale metabolic model of an organism or community that the file does not name. It holds 3 reactions and 1 gene.
The model file names no subsystems; reactions are grouped by the subsystem or pathway that their identifiers have in BiGG, VMH, KEGG or MetaCyc, so a group may be only a fragment of its pathway.

1. Arabinose reductase, EC 1.1.1.2, 1.1.1.21
   L-Arabinose + H+ + NADPH ⇌ NADP+ + L Arabinitol  (cytosol)
   Genes: CAH07822_1

2. Methyl cis aconitase
   2-Methylcitrate ⇌ Methylisocitrate  (cytosol)

3. B phosphoglucomutase, EC 5.4.2.6
   Beta D glucose 6 phosphate ⇌ Beta D Glucose 1 phosphate  (cytosol)